filtered-Reactions.tbl (DriesClose/Validation-PaRMMoSaHN): sucrose degradation I (sucrose phosphotransferase)
Organism: an organism or community that the file does not name
3 reactions and 2 genes.

- ATP + D-Fructose => H+ + ADP + D-fructose-6-phosphate in the cytosol. ATP:D-fructose 6-phosphotransferase (EC 2.7.1.4), encoded by MAHDIM_03950 or MAHDIM_08080.
- ATP + D-Fructose => H+ + ADP + 6-O-phosphonato-beta-D-fructofuranose in the cytosol. ATP:D-fructose 6-phosphotransferase (EC 2.7.1.4), encoded by MAHDIM_03950 or MAHDIM_08080.
- ATP + FRUCTOSE => H+ + ADP + 6-O-phosphonato-beta-D-fructofuranose in the cytosol. ATP:D-fructose 6-phosphotransferase (EC 2.7.1.4), encoded by MAHDIM_03950 or MAHDIM_08080.